Valine, leucine and isoleucine degradation in Lactiplantibacillus plantarum
Subsystem of Lactobacillus plantarum strain P14 (Tjmoutinho/Lactobacillus), a genome-scale metabolic model of Lactiplantibacillus plantarum. It holds 3 reactions and 1 gene.
The model file names no subsystems; reactions are grouped by the subsystem or pathway that their identifiers have in BiGG, VMH, KEGG or MetaCyc, so a group may be only a fragment of its pathway.

1. L-Isoleucine:2-oxoglutarate aminotransferase (rxn01575_c), EC 2.6.1.42
   2-Oxoglutarate + L-Isoleucine ⇌ L-Glutamate + 3MOP  (cytosol)
   Genes: 1590_._351_._peg_._2453

2. L-Valine:2-oxoglutarate aminotransferase (rxn00903_c), EC 2.6.1.42, 2.6.1.6
   2-Oxoglutarate + L-Valine ⇌ L-Glutamate + 3-Methyl-2-oxobutanoate  (cytosol)
   Genes: 1590_._351_._peg_._2453

3. L-Leucine:2-oxoglutarate aminotransferase (rxn00806_c), EC 2.6.1.42, 2.6.1.6, 2.6.1.67
   2-Oxoglutarate + L-Leucine ⇌ L-Glutamate + 4MOP  (cytosol)
   Genes: 1590_._351_._peg_._2453